One subsystem of MJR8396C (wtscott31/megasphaera-mjr8396c-gem), a genome-scale metabolic model of an organism or community that the file does not name: 3 reactions and 3 genes.

1. UDP-3-O-[(3R)-3-hydroxymyristoyl]-N-acetylglucosamine amidohydrolase, EC 3.5.1.108
   H2O + UDP-3-O-(beta-hydroxymyristoyl)-N-acetylglucosamine ⇌ Acetate + UDP-3-O-(beta-hydroxymyristoyl)-D-glucosamine  (cytosol)
   Genes: KQ958155_1_42

2. UDP-2,3-bis(3-hydroxytetradecanoyl)glucosamine:2,3-bis-(3-hydroxytetradecanoyl)-alpha-D-glucosaminyl-1-phosphate 2,3-bis(3-hydroxytetradecanoyl)-glucosaminyltransferase, EC 2.4.1.182
   UDP-2,3-bis(3-hydroxytetradecanoyl)glucosamine + Lipid X ⇌ UDP + Lipid A disaccharide  (cytosol)
   Genes: KQ958155_1_38

3. ATP:2,3,2',3'-tetrakis(3-hydroxytetradecanoyl)-D-glucosaminyl-beta-D-1,6-glucosaminyl-alpha-phosphate 4-O'-phosphotransferase, EC 2.7.1.130
   ATP + Lipid A disaccharide → H+ + ADP + Lipid IV(A)  (cytosol)
   Genes: KQ958155_1_35

Genes: KQ958155_1_42, KQ958155_1_38, KQ958155_1_35

Subsystem: lipid IVA biosynthesis (Vibrio cholerae serogroup O1 El Tor)